Nitrogen cycle - Vibrio sp. D3
KEGG pathway vii01310
Organism: Vibrio sp. D3 (Prokaryotes > Bacteria > other Gammaproteobacteria > Vibrio)
Projected from a reference pathway through KEGG orthologs, so not all of it need apply to this organism.
Only part of this genome's gene assignments is listed here.
Class: Pathway map

This map is essentially the same as map00910 Nitrogen metabolism, but an emphasis here is how chemical compounds are transformed as a biogeochemical cycle and how different microorganisms are involved in specific transformation processes represented by KEGG module M numbers. They include: nitrogen fixation of converting atmospheric nitrogen to ammonia by diazotrophs, such as Rhizobium and Klebsiella, nitrification or oxidation of ammonia to nitrite and nitrate by denitrifying bacteria, such as Nitrosospira, denitrification or reduction of nitrate ultimately to molecular nitrogen by denitrifying bacteria, such as Pseudomonas, dissimilatory nitrate reduction from nitrate to ammonia by many bacteria including Enterobacteria, and annamox or anaerobic ammonium oxidation for conversion of nitrite and ammonium ion directly to molecular nitrogen by certain Planctomycetota. In the nitrogen cycle, eukaryotes are involved only in the energy-consuming assimilatory nitrate reduction. More details of organism groups responsible for each transformation step can be viewed from Taxonomy mapping.

Dissimilatory nitrate reduction, nitrate => ammonia (module M00530, complete in this genome):
1. Nitrate => Nitrite. Nitrite + Acceptor + H2O <=> Nitrate + Reduced acceptor (R00798, EC 1.7.99.-). Catalysed by nitrate reductase (cytochrome): napA (ACHFJ9_02815). Alternatively: 2 Ferrocytochrome + Nitrate <=> 2 Ferricytochrome + Nitrite + H2O (R03071, EC 1.9.6.1). Catalysed by nitrate reductase (cytochrome): napA.
2. Nitrite => Ammonia. Ammonia + 3 NAD+ + 2 H2O <=> Nitrite + 3 NADH + 3 H+ (R00787, EC 1.7.1.15). Catalysed by nitrite reductase (NADH) large subunit: nirB (ACHFJ9_00695). Alternatively: Ammonia + 2 H2O + 6 Ferricytochrome c <=> Nitrite + 6 Ferrocytochrome c + 6 H+ (R05712, EC 1.7.2.2). Catalysed by nitrite reductase (cytochrome c-552): nrfA (ACHFJ9_17160).

Modules complete in this genome:
  Dissimilatory nitrate reduction, nitrate => ammonia (M00530)
